Folate biosynthesis in [Clostridium] leptum (metagenomic species pangenome msp_0340)
Subsystem of Gut microbiome atlas model msp_0340, a genome-scale metabolic model of [Clostridium] leptum (metagenomic species pangenome msp_0340). It holds 12 reactions.
The model file names no subsystems; reactions are grouped by the subsystem or pathway that their identifiers have in BiGG, VMH, KEGG or MetaCyc, so a group may be only a fragment of its pathway.

1. GTP 7,8-8,9-dihydrolase, EC 3.5.4.16
   H2O + GTP -> Formamidopyrimidine nucleoside triphosphate  (cytosol)

2. Formamidopyrimidine nucleoside triphosphate 7,8-8,9-dihydrolase, EC 3.5.4.16
   H2O + Formamidopyrimidine nucleoside triphosphate <-> Formate + H+ + 2,5-Diaminopyrimidine nucleoside triphosphate  (cytosol)

3. GTP 7,8-8,9-dihydrolase, EC 3.5.4.16, 6.-.-.-
   2,5-Diaminopyrimidine nucleoside triphosphate <-> 2,5-Diamino-6-(5'-triphosphoryl-3',4'-trihydroxy-2'-oxopentyl)- amino-4-oxopyrimidine  (cytosol)

4. 2-Amino-4-hydroxy-6-(erythro-1,2,3-trihydroxypropyl), EC 3.5.4.16
   2,5-Diamino-6-(5'-triphosphoryl-3',4'-trihydroxy-2'-oxopentyl)- amino-4-oxopyrimidine -> H2O + 7,8-Dihydroneopterin 3'-triphosphate  (cytosol)

5. 2-Amino-4-hydroxy-6-(erythro-1,2,3-trihydroxypropyl), EC 4.2.3.12
   7,8-Dihydroneopterin 3'-triphosphate <-> H+ + Triphosphate + 6-Pyruvoyltetrahydropterin  (cytosol)

6. 2-Amino-4-hydroxy-6-(erythro-1,2,3-trihydroxypropyl), EC 3.1.3.1
   3 H2O + 7,8-Dihydroneopterin 3'-triphosphate -> 3 Phosphate + 3 H+ + Dihydroneopterin  (cytosol)

7. 2-Amino-4-hydroxy-6-(D-erythro-1,2,3-trihydroxypropyl)-7,8-, EC 4.1.2.25
   Dihydroneopterin <-> Glycolaldehyde + 6-hydroxymethyl dihydropterin  (cytosol)

8. 2-Amino-4-hydroxy-6-hydroxymethyl-7,8-dihydropteridine:4-, EC 2.5.1.15
   ABEE + 6-hydroxymethyl dihydropterin -> H2O + Dihydropteroate  (cytosol)

9. 7,8-dihydropteroate:L-glutamate ligase (ADP-forming), EC 6.3.2.12, 6.3.2.17
   ATP + L-Glutamate + Dihydropteroate -> ADP + Phosphate + H+ + Dihydrofolate  (cytosol)

10. ATP:2-amino-4-hydroxy-6-hydroxymethyl-7,8-dihydropteridine, EC 2.7.6.3
   ATP + 6-hydroxymethyl dihydropterin -> AMP + 2-Amino-4-hydroxy-6-hydroxymethyl-7-8-dihydropteridinediphosphate  (cytosol)

11. 2-Amino-4-hydroxy-6-hydroxymethyl-7,8-dihydropteridine-, EC 2.5.1.15
   ABEE + 2-Amino-4-hydroxy-6-hydroxymethyl-7-8-dihydropteridinediphosphate -> PPi + Dihydropteroate  (cytosol)

12. Tetrahydrofolate:L-glutamate gamma-ligase (ADP-forming), EC 6.3.2.17
   ATP + L-Glutamate + Tetrahydrofolate -> ADP + Phosphate + H+ + THF-L-glutamate  (cytosol)